Reactions with no subsystem in uncultured Clostridium sp ERR1022385
Subsystem of AGORA2 uncultured Clostridium sp ERR1022385, a genome-scale metabolic model of uncultured Clostridium sp ERR1022385, version 2.01. It holds 5 reactions and 30 genes.

reaction | equation | compartment | EC | gene rule | PMID
ATP synthase (four protons for one ATP) | ADP [cytosol] + 4 H+ [extracellular space] + phosphate [cytosol] <=> ATP [cytosol] + H2O [cytosol] + 3 H+ [cytosol] | several | 3.6.3.14 | (uncultured_Clostridium_sp_ERR1022385.RAST.CDS.6235 or uncultured_Clostridium_sp_ERR1022385.RAST.CDS.5399 or uncultured_Clostridium_sp_ERR1022385.RAST.CDS.5436) or ((uncultured_Clostridium_sp_ERR1022385.RAST.CDS.5434 or uncultured_Clostridium_sp_ERR1022385.RAST.CDS.5435) and (uncultured_Clostridium_sp_ERR1022385.RAST.CDS.5392 or uncultured_Clostridium_sp_ERR1022385.RAST.CDS.6241 or uncultured_Clostridium_sp_ERR1022385.RAST.CDS.5443) and (uncultured_Clostridium_sp_ERR1022385.RAST.CDS.5439 or uncultured_Clostridium_sp_ERR1022385.RAST.CDS.5396) and (uncultured_Clostridium_sp_ERR1022385.RAST.CDS.5394 or uncultured_Clostridium_sp_ERR1022385.RAST.CDS.5441 or uncultured_Clostridium_sp_ERR1022385.RAST.CDS.6239) and (uncultured_Clostridium_sp_ERR1022385.RAST.CDS.5442 or uncultured_Clostridium_sp_ERR1022385.RAST.CDS.6240 or uncultured_Clostridium_sp_ERR1022385.RAST.CDS.5393) and (uncultured_Clostridium_sp_ERR1022385.RAST.CDS.5440 or uncultured_Clostridium_sp_ERR1022385.RAST.CDS.6238 or uncultured_Clostridium_sp_ERR1022385.RAST.CDS.5395)) or (uncultured_Clostridium_sp_ERR1022385.RAST.CDS.5398 or uncultured_Clostridium_sp_ERR1022385.RAST.CDS.5437 or uncultured_Clostridium_sp_ERR1022385.RAST.CDS.6236) or (uncultured_Clostridium_sp_ERR1022385.RAST.CDS.5397 or uncultured_Clostridium_sp_ERR1022385.RAST.CDS.6237 or uncultured_Clostridium_sp_ERR1022385.RAST.CDS.5438) | -
Nitrate reductase (Ubiquinol-8) | 2 H+ [cytosol] + Nitrate [cytosol] + Ubiquinol-8 [cytosol] => H2O [cytosol] + 2 H+ [extracellular space] + Nitrite [cytosol] + Ubiquinone-8 [cytosol] | several | 1.7.99.4 | uncultured_Clostridium_sp_ERR1022385.RAST.CDS.4019 or uncultured_Clostridium_sp_ERR1022385.RAST.CDS.6591 | -
polyphosphate kinase | ATP + Diphosphate => ADP + triphosphate(5-) | cytosol | - | uncultured_Clostridium_sp_ERR1022385.RAST.CDS.5862 or uncultured_Clostridium_sp_ERR1022385.RAST.CDS.979 or uncultured_Clostridium_sp_ERR1022385.RAST.CDS.2225 | -
polyphosphate kinase | ATP + phosphate <=> ADP + Diphosphate | cytosol | - | uncultured_Clostridium_sp_ERR1022385.RAST.CDS.979 or uncultured_Clostridium_sp_ERR1022385.RAST.CDS.2225 or uncultured_Clostridium_sp_ERR1022385.RAST.CDS.5862 | -
bio1 | 0.0071953 10-Formyltetrahydrofolate + 0.0071953 2-Demethylmenaquinone 8 + 0.0071953 5-Methyltetrahydrofolate + 0.0071953 acyl carrier protein + 0.0030956 Peptidoglycan polymer (n subunits) + 0.0071953 Adenosylcobalamin + 0.26756 L-alanine + 0.0071953 S-Adenosyl-L-methionine + 0.1934 L-arginine + 0.14833 L-asparagine + 0.14833 L-aspartate + 41.2914 ATP + 0.0071953 Biotin + 0.0071953 calcium(2+) + 0.0071953 Chloride + 0.025117 cardiolipin (tetraoctadecanoyl, n-C18:0) + 0.0071953 CoA + 0.0071953 Co2+ + 0.026124 CTP + 0.0071953 Cu2+ + 0.056954 L-cysteine + 0.01304 dATP + 0.013833 dCTP + 0.013833 dGTP + DNA replication + 0.01304 dTTP + 0.0071953 FAD + 0.0071953 Fe2+ + 0.0071953 Fe3+ + 0.0071953 FMN + 0.261 L-glutamine + 0.261 L-glutamate + 0.40933 Glycine + 0.0030956 glycerol teichoic acid (n=45), linked, unsubstituted + 0.0030956 glycerol teichoic acid (n=45), linked, D-ala substituted + 0.0030956 glycerol teichoic acid (n=45), linked, glucose substituted + 0.0071953 Reduced glutathione + 0.042403 GTP + 41.257 H+ + 0.081948 L-histidine + 0.27043 L-isoleucine + 0.0071953 potassium + 0.34746 L-leucine + 0.3237 L-lysine + 0.1135 L-methionine + 0.0071953 magnesium + 0.0071953 Mn2+ + 0.0071953 Menaquinone 8 + 0.0071953 NAD+ + 0.0071953 NADP+ + 0.025117 phosphatidylethanolamine (dioctadecanoyl, n-C18:0) + 0.025117 Phosphatidylglycerol (dioctadecanoyl, n-C18:0) + 0.17619 L-phenylalanine + 0.0071953 Protoheme + 0.16103 L-proline + Protein biosynthesis + 0.0071953 Putrescine + 0.0071953 Pyridoxal 5-phosphate + 0.0071953 Ubiquinone-8 + 0.0071953 Riboflavin + RNA transcription + 0.21675 L-serine + 0.0071953 Siroheme + 0.0071953 sulfate + 0.0071953 Spermidine + 0.0030956 Stearoyllipoteichoic acid (n=24), linked, unsubstituted + 0.0030956 Stearoyllipoteichoic acid (n=24), linked, N-acetyl-D-glucosamine + 0.0030956 Stearoyllipoteichoic acid (n=24), linked, D-alanine substituted + 0.0030956 Stearoyllipoteichoic acid (n=24), linked, glucose substituted + 0.0030956 minor teichoic acid (acetylgalactosamine glucose phosphate, n=30) + 0.0071953 5,6,7,8-Tetrahydrofolate + 0.0071953 Thiamine diphosphate + 0.18684 L-threonine + 0.054496 L-tryptophan + 0.11104 L-tyrosine + 0.0071953 UDP-N-acetyl-alpha-D-glucosamine(2-) + 0.0030956 Undecaprenyl diphosphate + 0.001806 UDP-D-glucuronate + 0.028225 UTP + 0.30772 L-valine + 0.0071953 Zinc => 0.012382 Peptidoglycan polymer (n-1 subunits) + 41.257 ADP + 0.0071953 apoprotein + Produced biomass + 0.0071953 Cobinamide + 0.0071953 5,6-Dimethylbenzimidazole + 45.354 H2O + 41.2498 phosphate + 0.18489 Diphosphate | cytosol | - | - | -

Genes: uncultured_Clostridium_sp_ERR1022385.RAST.CDS.6235, uncultured_Clostridium_sp_ERR1022385.RAST.CDS.5399, uncultured_Clostridium_sp_ERR1022385.RAST.CDS.5436, uncultured_Clostridium_sp_ERR1022385.RAST.CDS.5434, uncultured_Clostridium_sp_ERR1022385.RAST.CDS.5435, uncultured_Clostridium_sp_ERR1022385.RAST.CDS.5392, uncultured_Clostridium_sp_ERR1022385.RAST.CDS.6241, uncultured_Clostridium_sp_ERR1022385.RAST.CDS.5443, uncultured_Clostridium_sp_ERR1022385.RAST.CDS.5439, uncultured_Clostridium_sp_ERR1022385.RAST.CDS.5396, uncultured_Clostridium_sp_ERR1022385.RAST.CDS.5394, uncultured_Clostridium_sp_ERR1022385.RAST.CDS.5441, uncultured_Clostridium_sp_ERR1022385.RAST.CDS.6239, uncultured_Clostridium_sp_ERR1022385.RAST.CDS.5442, uncultured_Clostridium_sp_ERR1022385.RAST.CDS.6240, uncultured_Clostridium_sp_ERR1022385.RAST.CDS.5393, uncultured_Clostridium_sp_ERR1022385.RAST.CDS.5440, uncultured_Clostridium_sp_ERR1022385.RAST.CDS.6238, uncultured_Clostridium_sp_ERR1022385.RAST.CDS.5395, uncultured_Clostridium_sp_ERR1022385.RAST.CDS.5398, uncultured_Clostridium_sp_ERR1022385.RAST.CDS.5437, uncultured_Clostridium_sp_ERR1022385.RAST.CDS.6236, uncultured_Clostridium_sp_ERR1022385.RAST.CDS.5397, uncultured_Clostridium_sp_ERR1022385.RAST.CDS.6237, uncultured_Clostridium_sp_ERR1022385.RAST.CDS.5438, uncultured_Clostridium_sp_ERR1022385.RAST.CDS.4019, uncultured_Clostridium_sp_ERR1022385.RAST.CDS.6591, uncultured_Clostridium_sp_ERR1022385.RAST.CDS.5862, uncultured_Clostridium_sp_ERR1022385.RAST.CDS.979, uncultured_Clostridium_sp_ERR1022385.RAST.CDS.2225